One subsystem of AU1 (SystemsBioinformatics/pub-data), a genome-scale metabolic model of Lactiplantibacillus plantarum WCFS1: 9 reactions and 6 genes.

1. Hydroxymethylpyrimidine kinase (ATP), EC 2.7.1.49
   ATP C10H12N5O13P3 + 4-Amino-5-hydroxymethyl-2-methylpyrimidine → 4-Amino-2-methyl-5-phosphomethylpyrimidine + ADP C10H12N5O10P2 + H+  (cytosol)
   Genes: lp_0114

2. Phosphomethylpyrimidine kinase, EC 2.7.4.7
   ATP C10H12N5O13P3 + 4-Amino-2-methyl-5-phosphomethylpyrimidine → 2-Methyl-4-amino-5-hydroxymethylpyrimidine diphosphate + ADP C10H12N5O10P2  (cytosol)
   Genes: lp_0114

3. Thiamine-phosphate diphosphorylase, EC 2.5.1.3
   2-Methyl-4-amino-5-hydroxymethylpyrimidine diphosphate + H+ + 4-Methyl-5-(2-phosphoethyl)-thiazole → Diphosphate + Thiamin monophosphate  (cytosol)
   Genes: lp_0115

4. 1-deoxy-D-xylulose 5-phosphate synthase, EC 2.2.1.7
   Pyruvate + Glyceraldehyde 3-phosphate + H+ → CO2 + 1-deoxy-D-xylulose 5-phosphate  (cytosol)
   Genes: lp_2610

5. Adenylate kinase, EC 2.7.4.3
   AMP C10H12N5O7P + ATP C10H12N5O13P3 ⇌ 2 ADP C10H12N5O10P2  (cytosol)
   Genes: lp_1058

6. Adenylate kinase (Inorganic triphosphate), EC 2.7.4.3
   AMP C10H12N5O7P + Inorganic triphosphate ⇌ ADP C10H12N5O10P2 + Diphosphate  (cytosol)
   Genes: lp_1058

7. Deoxyadenylate kinase, EC 2.7.4.11, 2.7.4.13, 2.7.4.3
   DAMP C10H12N5O6P + ATP C10H12N5O13P3 ⇌ DADP C10H12N5O9P2 + ADP C10H12N5O10P2  (cytosol)
   Genes: lp_1058

8. Thiamine diphosphokinase, EC 2.7.6.2
   ATP C10H12N5O13P3 + Thiamin → H+ + AMP C10H12N5O7P + Thiamine diphosphate  (cytosol)
   Genes: lp_1622

9. Hydroxyethylthiazole kinase, EC 2.7.1.50
   4-Methyl-5-(2-hydroxyethyl)-thiazole + ATP C10H12N5O13P3 → ADP C10H12N5O10P2 + 4-Methyl-5-(2-phosphoethyl)-thiazole + H+  (cytosol)
   Genes: lp_0113

Subsystem: map00730